One subsystem of AGORA2 Lactobacillus iners UPII 60 B, a genome-scale metabolic model of Lactobacillus iners UPII 60 B, version 2.01: 7 reactions and 10 genes.
Reactions are grouped by the subsystem they have in other AGORA2 strains.

1. L-arabinose isomerase, EC 5.3.1.4
   L-arabinose <-> L-Ribulose  (cytoplasm)
   Genes: HMPREF0523_RS02920 or WP_006737734.1

2. GDP-L-galactose phosphorylase
   phosphate + GDP-L-galactose <-> D-galactopyranose 1-phosphate + GDP + H+  (cytoplasm)
   Genes: G6Z82_RS03135 [WP_006730861.1]

3. D-Galactono-1,4-lactone hydroxyacylhydrolase
   gamma-D-Galactonolactone + H2O <-> D-Galactonate + H+  (cytoplasm)
   Genes: WP_006730577.1

4. ATP:D-galacturonate 1-phosphotransferase
   ATP + D-Galacturonate <-> ADP + D-Galacturonate 1-phosphate  (cytoplasm)
   Genes: udk [WP_006729167.1] or HMPREF0523_RS02585

5. L-ribulose-5-phosphate 3-epimerase
   L-Ribulose 5-phosphate <-> L-Xylulose 5-phosphate  (cytoplasm)
   Genes: 928328.3.486_38.peg

6. Rhamnulose-1-phosphate aldolase (xylulose-1-phosphate), EC 4.1.2.19
   L-Xylulose 1-phosphate -> Dihydroxyacetone phosphate + glycolaldehyde  (cytoplasm)
   Genes: HMPREF0523_RS02490

7. xylose isomerase, EC 5.3.1.5
   aldehydo-D-xylose <-> D-xylulose  (cytoplasm)
   Genes: HMPREF0523_RS02900 or G6Z82_RS04400 [WP_006731908.1]

Genes: HMPREF0523_RS02920, WP_006737734.1, G6Z82_RS03135, WP_006730577.1, udk, HMPREF0523_RS02585, 928328.3.486_38.peg, HMPREF0523_RS02490, HMPREF0523_RS02900, G6Z82_RS04400

Subsystem: Pentose and glucuronate interconversions